Gut microbiome atlas model msp_0729: Fatty acid elongation
Organism: [Ruminococcaceae] bacterium CIM:MAG 1170 1 (metagenomic species pangenome msp_0729)
6 reactions.
The model file names no subsystems; reactions are grouped by the subsystem or pathway that their identifiers have in BiGG, VMH, KEGG or MetaCyc, so a group may be only a fragment of its pathway.

1. (S)-3-Hydroxydodecanoyl-CoA hydro-lyase (rxn02911), EC 4.2.1.17, 4.2.1.74
   (S)-3-Hydroxydodecanoyl-CoA ⇌ H2O + (2E)-Dodecenoyl-CoA  (cytosol)

2. (S)-3-Hydroxyhexadecanoyl-CoA hydro-lyase (rxn03240), EC 4.2.1.17, 4.2.1.74
   (S)-3-Hydroxyhexadecanoyl-CoA ⇌ H2O + (2E)-Hexadecenoyl-CoA  (cytosol)

3. (S)-3-Hydroxytetradecanoyl-CoA hydro-lyase (rxn03241), EC 4.2.1.17, 4.2.1.74
   (S)-3-Hydroxytetradecanoyl-CoA ⇌ H2O + (2E)-Tetradecenoyl-CoA  (cytosol)

4. (S)-Hydroxydecanoyl-CoA hydro-lyase (rxn03245), EC 4.2.1.17, 4.2.1.74
   (S)-Hydroxydecanoyl-CoA ⇌ H2O + (2E)-Decenoyl-CoA  (cytosol)

5. (S)-Hydroxyoctanoyl-CoA hydro-lyase (rxn03247), EC 4.2.1.17, 4.2.1.74
   (S)-Hydroxyoctanoyl-CoA ⇌ H2O + (2E)-Octenoyl-CoA  (cytosol)

6. (S)-Hydroxyhexanoyl-CoA hydro-lyase (rxn03250), EC 4.2.1.17, 4.2.1.74
   (S)-Hydroxyhexanoyl-CoA ⇌ H2O + (2E)-Hexenoyl-CoA  (cytosol)